AGORA2 Mycoplasma pneumoniae 19294: Glycerophospholipid metabolism
Organism: Mycoplasma pneumoniae 19294
83 reactions and 20 genes.
Reactions are grouped by the subsystem they have in other AGORA2 strains.

- 14-methyl-hexa-decanoyl-ACP + Coenzyme A <=> acyl carrier protein + fa12coa,Anteiso-C17:0 CoA Anteisoheptadecanoyl-CoA in the cytoplasm. 14-methyl-hexa-decanoyl-ACP[acyl-carrier-protein] transferase (EC 2.3.1.180), no gene assigned. MetaNetX MNXR53361.
- 2-methylbutanoyl-CoA(4-) + acyl carrier protein <=> 2-methylbutanoyl-ACP,2-methylbutyryl-ACP + Coenzyme A in the cytoplasm. 2-methylbutanoyl-CoA[acyl-carrier-protein] transferase (EC 2.3.1.180), no gene assigned. MetaNetX MNXR53357.
- 15-methyl-hexa-decanoyl-ACP + Coenzyme A <=> acyl carrier protein + fa11coa, Iso-C17:0 CoA Isoheptadecanoyl-CoA in the cytoplasm. 15-methyl-hexa-decanoyl-ACP[acyl-carrier-protein] transferase (EC 2.3.1.180), no gene assigned. MetaNetX MNXR53363.
- acyl carrier protein + Isovaleryl-CoA <=> 3-methylbutanoyl-ACP,isovaleryl-ACP + Coenzyme A in the cytoplasm. 3-methylbutanoyl-CoA[acyl-carrier-protein] transferase (EC 2.3.1.180), no gene assigned. MetaNetX MNXR53358.
- 1-isoheptadecanoyl-sn-glycerol 3-phosphate (15-methyl-hexadecanoyl, iso-C17) + fa11coa, Iso-C17:0 CoA Isoheptadecanoyl-CoA => Coenzyme A + 1,2-diisoheptadecanoyl-sn-glycerol 3-phosphate (15-methyl-hexadecanoyl, iso-C17) in the cytoplasm. isoheptadecanoyl-1-acylglycerol-3-phosphate O-acyltransferase (EC 2.3.1.51), encoded by EXC43_RS02270 or B434_RS03190. MetaNetX MNXR28672.
- CTP + proton + 1,2-diisoheptadecanoyl-sn-glycerol 3-phosphate (15-methyl-hexadecanoyl, iso-C17) => CDP-1,2-diisoheptadecanoylglycerol (15-methyl-hexadecanoyl, iso-C17) + Diphosphate in the cytoplasm. isoheptadecanoyl-phosphatidate cytidylyltransferase (EC 2.7.7.41), encoded by B434_RS01250 or EXC43_RS00275. MetaNetX MNXR80501.
- CDP-1,2-diisoheptadecanoylglycerol (15-methyl-hexadecanoyl, iso-C17) + Glycerol 3-phosphate => CMP + proton + Phosphatidylglycerophosphate (15-methyl-hexadecanoyl, iso-C17) in the cytoplasm. isoheptadecanoyl-CDPdiacylglycerolsn-glycerol-3-phosphate 3-phosphatidyltransferase (EC 2.7.8.5), encoded by B434_RS02925 or WP_014574920.1. MetaNetX MNXR28716.
- Water + Phosphatidylglycerophosphate (15-methyl-hexadecanoyl, iso-C17) => Phosphatidylglycerol (15-methyl-hexadecanoyl, iso-C17) + hydrogenphosphate in the cytoplasm. isoheptadecanoyl-Phosphatidylglycerophosphate phosphohydrolase (EC 3.1.3.27), no gene assigned. MetaNetX MNXR28722.
- 2 Phosphatidylglycerol (15-methyl-hexadecanoyl, iso-C17) <=> cardiolipin (15-methyl-hexadecanoyl, iso-C17) + Glycerol in the cytoplasm. isoheptadecanoyl-cardiolipin synthase (EC 2.7.8.-), no gene assigned. MetaNetX MNXR80556.
- 2 Phosphatidylglycerol (dioctadecanoyl, n-C18:0) <=> cardiolipin (tetraoctadecanoyl, n-C18:0) + Glycerol in the cytoplasm. stearoyl-cardiolipin synthase (EC 2.7.8.-), no gene assigned. MetaNetX MNXR80555.
- 2 Phosphatidylglycerol (14-methyl-hexadecanoyl, anteiso-C17) <=> cardiolipin (14-methyl-hexadecanoyl, anteiso-C17) + Glycerol in the cytoplasm. anteisoheptadecanoyl-cardiolipin synthase (EC 2.7.8.-), no gene assigned. MetaNetX MNXR80557.
- ATP + Glycerol => ADP + Glycerol 3-phosphate + proton in the cytoplasm. Glycerol Kinase (EC 2.7.1.30), encoded by glpK or B434_RS01790. Rhea 21647; KEGG R00847; MetaNetX MNXR100348.
- Dodecanoyl-ACP (n-C12:0ACP) + Glycerol 3-phosphate => 1-acyl-sn-glycerol 3-phosphate(2-) + acyl carrier protein in the cytoplasm. glycerol-3-phosphate acyltransferase (C12:0) (EC 2.3.1.15), encoded by plsY or (B434_RS03495 and B434_RS00755). MetaNetX MNXR55513.
- 1-acyl-sn-glycerol 3-phosphate(2-) + Dodecanoyl-ACP (n-C12:0ACP) => acyl carrier protein + 1,2-didodecanoyl-sn-glycerol 3-phosphate in the cytoplasm. 1-tetradecanoyl-sn-glycerol 3-phosphate O-acyltransferase (n-C12:0) (EC 2.3.1.51), encoded by EXC43_RS02270 or B434_RS03190. MetaNetX MNXR68311.
- CTP + proton + 1,2-didodecanoyl-sn-glycerol 3-phosphate => CDP-1,2-didodecanoylglycerol + Diphosphate in the cytoplasm. CDP-diacylglycerol synthetase (n-C12:0) (EC 2.7.7.41), encoded by EXC43_RS00275 or B434_RS01250. MetaNetX MNXR68647.
- CDP-1,2-didodecanoylglycerol + Glycerol 3-phosphate => CMP + proton + Phosphatidylglycerophosphate (didodecanoyl, n-C12:0) in the cytoplasm. Phosphatidylglycerol synthase (n-C12:0) (EC 2.7.8.5), encoded by B434_RS02925 or WP_014574920.1. MetaNetX MNXR69692.
- Glycerol 3-phosphate + Myristoyl-ACP (n-C14:0ACP) => 1-tetradecanoyl-sn-glycerol 3-phosphate + acyl carrier protein in the cytoplasm. glycerol-3-phosphate acyltransferase (C14:0) (EC 2.3.1.15), encoded by plsY or (B434_RS00755 and B434_RS03495). MetaNetX MNXR69065.
- 1-tetradecanoyl-sn-glycerol 3-phosphate + Tetradecanoyl-CoA (n-C14:0CoA) => Coenzyme A + 1,2-ditetradecanoyl-sn-glycerol 3-phosphate in the cytoplasm. myristoyl-1-acylglycerol-3-phosphate O-acyltransferase (EC 2.3.1.51), encoded by B434_RS03190 or EXC43_RS02270. MetaNetX MNXR94333.
- CTP + proton + 1,2-ditetradecanoyl-sn-glycerol 3-phosphate => CDP-1,2-ditetradecanoylglycerol + Diphosphate in the cytoplasm. CDP-diacylglycerol synthetase (n-C14:0) (EC 2.7.7.41), encoded by EXC43_RS00275 or B434_RS01250. MetaNetX MNXR82152.
- CDP-1,2-ditetradecanoylglycerol + Glycerol 3-phosphate => CMP + proton + Phosphatidylglycerophosphate (ditetradecanoyl, n-C14:0) in the cytoplasm. Phosphatidylglycerol synthase (n-C14:0) (EC 2.7.8.5), encoded by WP_014574920.1 or B434_RS02925. MetaNetX MNXR69693.
- 1-tetradecanoyl-sn-glycerol 3-phosphate + Myristoyl-ACP (n-C14:0ACP) => acyl carrier protein + 1,2-ditetradecanoyl-sn-glycerol 3-phosphate in the cytoplasm. 1-tetradecanoyl-sn-glycerol 3-phosphate O-acyltransferase (n-C14:0) (EC 2.3.1.51), encoded by B434_RS03190 or EXC43_RS02270. MetaNetX MNXR81582.
- Glycerol 3-phosphate + cis-tetradec-7-enoyl-[acyl-carrier protein] (n-C14:1) => 1-tetradec-7-enoyl-sn-glycerol 3-phosphate + acyl carrier protein in the cytoplasm. glycerol-3-phosphate acyltransferase (C14:1) (EC 2.3.1.15), encoded by plsY or (B434_RS03495 and B434_RS00755). MetaNetX MNXR69066.
- 1-tetradec-7-enoyl-sn-glycerol 3-phosphate + cis-tetradec-7-enoyl-[acyl-carrier protein] (n-C14:1) => acyl carrier protein + 1,2-ditetradec-7-enoyl-sn-glycerol 3-phosphate in the cytoplasm. 1-tetradec-7-enoyl-sn-glycerol 3-phosphate O-acyltransferase (n-C14:1) (EC 2.3.1.51), encoded by EXC43_RS02270 or B434_RS03190. MetaNetX MNXR68313.
- CTP + proton + 1,2-ditetradec-7-enoyl-sn-glycerol 3-phosphate => CDP-1,2-ditetradec-7-enoylglycerol + Diphosphate in the cytoplasm. CDP-diacylglycerol synthetase (n-C14:1) (EC 2.7.7.41), encoded by B434_RS01250 or EXC43_RS00275. MetaNetX MNXR68649.
- CDP-1,2-ditetradec-7-enoylglycerol + Glycerol 3-phosphate => CMP + proton + Phosphatidylglycerophosphate (ditetradec-7-enoyl, n-C14:1) in the cytoplasm. Phosphatidylglycerol synthase (n-C14:1) (EC 2.7.8.5), encoded by B434_RS02925 or WP_014574920.1. MetaNetX MNXR69694.
- Glycerol 3-phosphate + Palmitoyl-ACP (n-C16:0ACP) => 1-hexadecanoyl-sn-glycerol 3-phosphate + acyl carrier protein in the cytoplasm. glycerol-3-phosphate acyltransferase (C16:0) (EC 2.3.1.15), encoded by plsY or (B434_RS03495 and B434_RS00755). MetaNetX MNXR69067.
- 1-hexadecanoyl-sn-glycerol 3-phosphate + Palmitoyl-CoA (n-C16:0CoA) => Coenzyme A + 1,2-dihexadecanoyl-sn-glycerol 3-phosphate in the cytoplasm. palmitoyl-1-acylglycerol-3-phosphate O-acyltransferase (EC 2.3.1.51), encoded by B434_RS03190 or EXC43_RS02270. MetaNetX MNXR94332.
- CTP + proton + 1,2-dihexadecanoyl-sn-glycerol 3-phosphate => CDP-1,2-dihexadecanoylglycerol + Diphosphate in the cytoplasm. CDP-diacylglycerol synthetase (n-C16:0) (EC 2.7.7.41), encoded by B434_RS01250 or EXC43_RS00275. MetaNetX MNXR82153.
- CDP-1,2-dihexadecanoylglycerol + Glycerol 3-phosphate => CMP + proton + Phosphatidylglycerophosphate (dihexadecanoyl, n-C16:0) in the cytoplasm. Phosphatidylglycerol synthase (n-C16:0) (EC 2.7.8.5), encoded by B434_RS02925 or WP_014574920.1. MetaNetX MNXR69695.
- 1-hexadecanoyl-sn-glycerol 3-phosphate + Palmitoyl-ACP (n-C16:0ACP) => acyl carrier protein + 1,2-dihexadecanoyl-sn-glycerol 3-phosphate in the cytoplasm. 1-hexadecanoyl-sn-glycerol 3-phosphate O-acyltransferase (n-C16:0) (EC 2.3.1.51), encoded by EXC43_RS02270 or B434_RS03190. MetaNetX MNXR81583.
- Glycerol 3-phosphate + cis-hexadec-9-enoyl-[acyl-carrier protein] (n-C16:1) => 1-hexadec-9-enoyl-sn-glycerol 3-phosphate + acyl carrier protein in the cytoplasm. glycerol-3-phosphate acyltransferase (C16:1) (EC 2.3.1.15), encoded by plsY or (B434_RS03495 and B434_RS00755). MetaNetX MNXR82925.
- 1-hexadec-9-enoyl-sn-glycerol 3-phosphate + cis-hexadec-9-enoyl-[acyl-carrier protein] (n-C16:1) => acyl carrier protein + 1,2-dihexadec-9-enoyl-sn-glycerol 3-phosphate in the cytoplasm. 1-hexadec-7-enoyl-sn-glycerol 3-phosphate O-acyltransferase (n-C16:1) (EC 2.3.1.51), encoded by EXC43_RS02270 or B434_RS03190. MetaNetX MNXR81585.
- CTP + proton + 1,2-dihexadec-9-enoyl-sn-glycerol 3-phosphate => CDP-1,2-dihexadec-9-enoylglycerol + Diphosphate in the cytoplasm. CDP-diacylglycerol synthetase (n-C16:1) (EC 2.7.7.41), encoded by B434_RS01250 or EXC43_RS00275. MetaNetX MNXR68652.
- CDP-1,2-dihexadec-9-enoylglycerol + Glycerol 3-phosphate => CMP + proton + Phosphatidylglycerophosphate (dihexadec-9-enoyl, n-C16:1) in the cytoplasm. Phosphatidylglycerol synthase (n-C16:1) (EC 2.7.8.5), encoded by B434_RS02925 or WP_014574920.1. MetaNetX MNXR69697.
- Glycerol 3-phosphate + Octadecanoyl-ACP (n-C18:0ACP) => 1-octadecanoyl-sn-glycerol 3-phosphate + acyl carrier protein in the cytoplasm. glycerol-3-phosphate acyltransferase (C18:0) (EC 2.3.1.15), encoded by plsY or (B434_RS00755 and B434_RS03495). MetaNetX MNXR82926.
- 1-octadecanoyl-sn-glycerol 3-phosphate + Stearoyl-CoA (n-C18:0CoA) => Coenzyme A + 1,2-dioctadecanoyl-sn-glycerol 3-phosphate in the cytoplasm. stearoyl-1-acylglycerol-3-phosphate O-acyltransferase (EC 2.3.1.51), encoded by EXC43_RS02270 or B434_RS03190. MetaNetX MNXR94334.
- CTP + proton + 1,2-dioctadecanoyl-sn-glycerol 3-phosphate => CDP-1,2-dioctadecanoylglycerol + Diphosphate in the cytoplasm. CDP-diacylglycerol synthetase (n-C18:0) (EC 2.7.7.41), encoded by EXC43_RS00275 or B434_RS01250. MetaNetX MNXR82154.
- CDP-1,2-dioctadecanoylglycerol + Glycerol 3-phosphate => CMP + proton + Phosphatidylglycerophosphate (dioctadecanoyl, n-C18:0) in the cytoplasm. Phosphatidylglycerol synthase (n-C18:0) (EC 2.7.8.5), encoded by WP_014574920.1 or B434_RS02925. MetaNetX MNXR69698.
- Water + Phosphatidylglycerophosphate (dioctadecanoyl, n-C18:0) => Phosphatidylglycerol (dioctadecanoyl, n-C18:0) + hydrogenphosphate in the cytoplasm. phosphatidylglycerol phosphate phosphatase (n-C18:0) (EC 3.1.3.27), no gene assigned. MetaNetX MNXR69686.
- CDP-1,2-dioctadecanoylglycerol + L-serine => CMP + proton + phosphatidylserine (dioctadecanoyl, n-C18:0) in the cytoplasm. Phosphatidylserine syntase (n-C18:0) (EC 2.7.8.8), no gene assigned. MetaNetX MNXR69817.
- proton + phosphatidylserine (dioctadecanoyl, n-C18:0) => Carbon dioxide + phosphatidylethanolamine (dioctadecanoyl, n-C18:0) in the cytoplasm. Phosphatidylserine decarboxylase (n-C18:0) (EC 4.1.1.65), no gene assigned. MetaNetX MNXR69806.
- 1-octadecanoyl-sn-glycerol 3-phosphate + Octadecanoyl-ACP (n-C18:0ACP) => acyl carrier protein + 1,2-dioctadecanoyl-sn-glycerol 3-phosphate in the cytoplasm. 1-octadecanoyl-sn-glycerol 3-phosphate O-acyltransferase (n-C18:0) (EC 2.3.1.51), encoded by EXC43_RS02270 or B434_RS03190. MetaNetX MNXR81586.
- Glycerol 3-phosphate + cis-octadec-11-enoyl-[acyl-carrier protein] (n-C18:1) => 1-octadec-11-enoyl-sn-glycerol 3-phosphate + acyl carrier protein in the cytoplasm. glycerol-3-phosphate acyltransferase (C18:1) (EC 2.3.1.15), encoded by plsY or (B434_RS00755 and B434_RS03495). MetaNetX MNXR82928.
- 1-octadec-11-enoyl-sn-glycerol 3-phosphate + cis-octadec-11-enoyl-[acyl-carrier protein] (n-C18:1) => acyl carrier protein + 1,2-dioctadec-11-enoyl-sn-glycerol 3-phosphate in the cytoplasm. 1-octadec-7-enoyl-sn-glycerol 3-phosphate O-acyltransferase (n-C18:1) (EC 2.3.1.51), encoded by B434_RS03190 or EXC43_RS02270. MetaNetX MNXR81588.
- CTP + proton + 1,2-dioctadec-11-enoyl-sn-glycerol 3-phosphate => CDP-1,2-dioctadec-11-enoylglycerol + Diphosphate in the cytoplasm. CDP-diacylglycerol synthetase (n-C18:1) (EC 2.7.7.41), encoded by EXC43_RS00275 or B434_RS01250. MetaNetX MNXR68654.
- CDP-1,2-dioctadec-11-enoylglycerol + Glycerol 3-phosphate => CMP + proton + Phosphatidylglycerophosphate (dioctadec-11-enoyl, n-C18:1) in the cytoplasm. Phosphatidylglycerol synthase (n-C18:1) (EC 2.7.8.5), encoded by WP_014574920.1 or B434_RS02925. MetaNetX MNXR69699.
- fa4coa,Anteiso-C15:0 CoA Anteisopentadecanoyl-CoA + Glycerol 3-phosphate + proton => 1-anteisopentadecanoyl-sn-glycerol 3-phosphate (12-methyl-tetradecanoyl, anteiso-C15) + Coenzyme A in the cytoplasm. anteisopentadecanoyl-glycerol-3-phosphate O-acyltransferase (EC 2.3.1.15), encoded by plsY or (B434_RS00755 and B434_RS03495). MetaNetX MNXR28666.
- 1-anteisopentadecanoyl-sn-glycerol 3-phosphate (12-methyl-tetradecanoyl, anteiso-C15) + fa4coa,Anteiso-C15:0 CoA Anteisopentadecanoyl-CoA => Coenzyme A + proton + 1,2-dianteisopentadecanoyl-sn-glycerol 3-phosphate (12-methyl-tetradecanoyl, anteiso-C15) in the cytoplasm. anteisopentadecanoyl-1-acylglycerol-3-phosphate O-acyltransferase (EC 2.3.1.51), encoded by EXC43_RS02270 or B434_RS03190. MetaNetX MNXR28675.
- CTP + proton + 1,2-dianteisopentadecanoyl-sn-glycerol 3-phosphate (12-methyl-tetradecanoyl, anteiso-C15) => CDP-1,2-dianteisopentadecanoylglycerol (12-methyl-tetradecanoyl, anteiso-C15) + Diphosphate in the cytoplasm. anteisopentadecanoyl-phosphatidate cytidylyltransferase (EC 2.7.7.41), encoded by B434_RS01250 or EXC43_RS00275. MetaNetX MNXR80505.
- CDP-1,2-dianteisopentadecanoylglycerol (12-methyl-tetradecanoyl, anteiso-C15) + Glycerol 3-phosphate => CMP + proton + Phosphatidylglycerophosphate (12-methyl-tetradecanoyl, anteiso-C15) in the cytoplasm. anteisopentadecanoyl-CDPdiacylglycerolsn-glycerol-3-phosphate 3-phosphatidyltransferase (EC 2.7.8.5), encoded by WP_014574920.1 or B434_RS02925. MetaNetX MNXR28720.
- fa12coa,Anteiso-C17:0 CoA Anteisoheptadecanoyl-CoA + Glycerol 3-phosphate => 1-anteisoheptadecanoyl-sn-glycerol 3-phosphate (14-methyl-hexadecanoyl, anteiso-C17) + Coenzyme A in the cytoplasm. anteisoheptadecanoyl-glycerol-3-phosphate O-acyltransferase (EC 2.3.1.15), encoded by plsY or (B434_RS00755 and B434_RS03495). MetaNetX MNXR28663.
- 1-anteisoheptadecanoyl-sn-glycerol 3-phosphate (14-methyl-hexadecanoyl, anteiso-C17) + fa12coa,Anteiso-C17:0 CoA Anteisoheptadecanoyl-CoA => Coenzyme A + 1,2-dianteisoheptadecanoyl-sn-glycerol 3-phosphate (14-methyl-hexadecanoyl, anteiso-C17) in the cytoplasm. anteisoheptadecanoyl-1-acylglycerol-3-phosphate O-acyltransferase (EC 2.3.1.51), encoded by EXC43_RS02270 or B434_RS03190. MetaNetX MNXR28671.
- CTP + proton + 1,2-dianteisoheptadecanoyl-sn-glycerol 3-phosphate (14-methyl-hexadecanoyl, anteiso-C17) => CDP-1,2-dianteisoheptadecanoylglycerol (14-methyl-hexadecanoyl, anteiso-C17) + Diphosphate in the cytoplasm. anteisoheptadecanoyl-phosphatidate cytidylyltransferase (EC 2.7.7.41), encoded by B434_RS01250 or EXC43_RS00275. MetaNetX MNXR80502.
- CDP-1,2-dianteisoheptadecanoylglycerol (14-methyl-hexadecanoyl, anteiso-C17) + Glycerol 3-phosphate => CMP + proton + Phosphatidylglycerophosphate (14-methyl-hexadecanoyl, anteiso-C17) in the cytoplasm. anteisoheptadecanoyl-CDPdiacylglycerolsn-glycerol-3-phosphate 3-phosphatidyltransferase (EC 2.7.8.5), encoded by B434_RS02925 or WP_014574920.1. MetaNetX MNXR28717.
- Water + Phosphatidylglycerophosphate (14-methyl-hexadecanoyl, anteiso-C17) => Phosphatidylglycerol (14-methyl-hexadecanoyl, anteiso-C17) + hydrogenphosphate in the cytoplasm. anteisoheptadecanoyl-Phosphatidylglycerophosphate phosphohydrolase (EC 3.1.3.27), no gene assigned. MetaNetX MNXR28723.
- CDP-1,2-dianteisoheptadecanoylglycerol (14-methyl-hexadecanoyl, anteiso-C17) + L-serine => CMP + proton + Phosphatidylserine (14-methyl-hexadecanoyl, anteiso-C17) in the cytoplasm. anteisoheptadecanoyl-CDPdiacylglycerol-serine O-phosphatidyltransferase (EC 2.7.8.8), no gene assigned. MetaNetX MNXR28684.
- proton + Phosphatidylserine (14-methyl-hexadecanoyl, anteiso-C17) => Carbon dioxide + Phosphatidylethanolamine (14-methyl-hexadecanoyl, anteiso-C17) in the cytoplasm. anteisoheptadecanoyl-phosphatidylserine decarboxylase (EC 4.1.1.65), no gene assigned. MetaNetX MNXR28690.
- Glycerol 3-phosphate + proton + fa1coa,Iso-C14:0 CoA Isotetradecanoyl-CoA => 1-isotetradecanoyl-sn-glycerol 3-phosphate (12-methyl-tridecanoyl, iso-C14) + Coenzyme A in the cytoplasm. isotetradecanoyl-glycerol-3-phosphate O-acyltransferase (EC 2.3.1.15), encoded by plsY or (B434_RS00755 and B434_RS03495). MetaNetX MNXR28664.
- 1-isotetradecanoyl-sn-glycerol 3-phosphate (12-methyl-tridecanoyl, iso-C14) + fa1coa,Iso-C14:0 CoA Isotetradecanoyl-CoA => Coenzyme A + proton + 1,2-diisotetradecanoyl-sn-glycerol 3-phosphate (12-methyl-tridecanoyl, iso-C14) in the cytoplasm. isotetradecanoyl-1-acylglycerol-3-phosphate O-acyltransferase (EC 2.3.1.51), encoded by B434_RS03190 or EXC43_RS02270. MetaNetX MNXR28673.
- CTP + proton + 1,2-diisotetradecanoyl-sn-glycerol 3-phosphate (12-methyl-tridecanoyl, iso-C14) => CDP-1,2-diisotetradecanoylglycerol (12-methyl-tridecanoyl, iso-C14) + Diphosphate in the cytoplasm. isotetradecanoyl-phosphatidate cytidylyltransferase (EC 2.7.7.41), encoded by B434_RS01250 or EXC43_RS00275. MetaNetX MNXR80503.
- CDP-1,2-diisotetradecanoylglycerol (12-methyl-tridecanoyl, iso-C14) + Glycerol 3-phosphate => CMP + proton + Phosphatidylglycerophosphate (12-methyltridecanoyl, iso-C14) in the cytoplasm. isotetradecanoyl-CDPdiacylglycerolsn-glycerol-3-phosphate 3-phosphatidyltransferase (EC 2.7.8.5), encoded by B434_RS02925 or WP_014574920.1. MetaNetX MNXR28718.
- Glycerol 3-phosphate + proton + fa3coa,Iso-C15:0 CoA Isopentadecanoyl-CoA => 1-isopentadecanoyl-sn-glycerol 3-phosphate (13-methyl-tetradecanoyl, iso-C15) + Coenzyme A in the cytoplasm. isopentadecanoyl-glycerol-3-phosphate O-acyltransferase (EC 2.3.1.15), encoded by plsY or (B434_RS03495 and B434_RS00755). MetaNetX MNXR28665.
- 1-isopentadecanoyl-sn-glycerol 3-phosphate (13-methyl-tetradecanoyl, iso-C15) + fa3coa,Iso-C15:0 CoA Isopentadecanoyl-CoA => Coenzyme A + proton + 1,2-diisopentadecanoyl-sn-glycerol 3-phosphate (13-methyl-tetradecanoyl, iso-C15) in the cytoplasm. isopentadecanoyl-1-acylglycerol-3-phosphate O-acyltransferase (EC 2.3.1.51), encoded by B434_RS03190 or EXC43_RS02270. MetaNetX MNXR28674.
- CTP + proton + 1,2-diisopentadecanoyl-sn-glycerol 3-phosphate (13-methyl-tetradecanoyl, iso-C15) => CDP-1,2-diisopentadecanoylglycerol (13-methyl-tetradecanoyl, iso-C15) + Diphosphate in the cytoplasm. isopentadecanoyl-phosphatidate cytidylyltransferase (EC 2.7.7.41), encoded by B434_RS01250 or EXC43_RS00275. MetaNetX MNXR80504.
- CDP-1,2-diisopentadecanoylglycerol (13-methyl-tetradecanoyl, iso-C15) + Glycerol 3-phosphate => CMP + proton + Phosphatidylglycerophosphate (13-methyltetradecanoyl, iso-C15) in the cytoplasm. isopentadecanoyl-CDPdiacylglycerolsn-glycerol-3-phosphate 3-phosphatidyltransferase (EC 2.7.8.5), encoded by WP_014574920.1 or B434_RS02925. MetaNetX MNXR28719.
- Glycerol 3-phosphate + proton + fa6coa,Iso-C16:0 CoA Isohexadecanoyl-CoA => 1-isohexadecanoyl-sn-glycerol 3-phosphate (14-methyl-pentadecanoyl, iso-C16) + Coenzyme A in the cytoplasm. isohexadecanoyl-glycerol-3-phosphate O-acyltransferase (EC 2.3.1.15), encoded by plsY or (B434_RS00755 and B434_RS03495). MetaNetX MNXR28667.
- 1-isohexadecanoyl-sn-glycerol 3-phosphate (14-methyl-pentadecanoyl, iso-C16) + fa6coa,Iso-C16:0 CoA Isohexadecanoyl-CoA => Coenzyme A + proton + 1,2-diisohexadecanoyl-sn-glycerol 3-phosphate (14-methyl-pentadecanoyl, iso-C16) in the cytoplasm. isohexadecanoyl-1-acylglycerol-3-phosphate O-acyltransferase (EC 2.3.1.51), encoded by EXC43_RS02270 or B434_RS03190. MetaNetX MNXR28676.
- CTP + proton + 1,2-diisohexadecanoyl-sn-glycerol 3-phosphate (14-methyl-pentadecanoyl, iso-C16) => CDP-1,2-diisohexadecanoylglycerol (14-methyl-pentadecanoyl, iso-C16) + Diphosphate in the cytoplasm. isohexadecanoyl-phosphatidate cytidylyltransferase (EC 2.7.7.41), encoded by B434_RS01250 or EXC43_RS00275. MetaNetX MNXR80506.
- CDP-1,2-diisohexadecanoylglycerol (14-methyl-pentadecanoyl, iso-C16) + Glycerol 3-phosphate => CMP + proton + Phosphatidylglycerophosphate (14-methylpentadecanoyl, iso-C16) in the cytoplasm. isohexadecanoyl-CDPdiacylglycerolsn-glycerol-3-phosphate 3-phosphatidyltransferase (EC 2.7.8.5), encoded by WP_014574920.1 or B434_RS02925. MetaNetX MNXR28721.
- Glycerol 3-phosphate + fa11coa, Iso-C17:0 CoA Isoheptadecanoyl-CoA => 1-isoheptadecanoyl-sn-glycerol 3-phosphate (15-methyl-hexadecanoyl, iso-C17) + Coenzyme A in the cytoplasm. isoheptadecanoyl-glycerol-3-phosphate O-acyltransferase (EC 2.3.1.15), encoded by plsY or (B434_RS03495 and B434_RS00755). MetaNetX MNXR28662.
- Glycerol 3-phosphate + Nicotinamide adenine dinucleotide <=> Dihydroxyacetone phosphate + proton + Nicotinamide adenine dinucleotide - reduced in the cytoplasm. Glycerol-3-Phosphate Dehydrogenase (NAD) (EC 1.1.1.94), no gene assigned. MetaNetX MNXR2438.
- Glycerol 3-phosphate + Ubiquinone-8 => Dihydroxyacetone phosphate + Ubiquinol-8 in the cytoplasm. glycerol-3-phosphate dehydrogenase (ubiquinone-8) (EC 1.1.99.5), encoded by B434_RS01795. MetaNetX MNXR69074.
- Flavin adenine dinucleotide oxidized + Glycerol 3-phosphate => Dihydroxyacetone phosphate + Flavin adenine dinucleotide reduced in the cytoplasm. glycerol 3 phosphate dehydrogenase FAD (EC 1.1.5.3), encoded by B434_RS01795. MetaNetX MNXR82937.
- CDP-1,2-diisoheptadecanoylglycerol (15-methyl-hexadecanoyl, iso-C17) + L-serine => CMP + proton + Phosphatidylserine (15-methyl-hexadecanoyl, iso-C17) in the cytoplasm. isoheptadecanoyl-CDPdiacylglycerol-serine O-phosphatidyltransferase (EC 2.7.8.8), no gene assigned. MetaNetX MNXR28683.
- proton + Phosphatidylserine (15-methyl-hexadecanoyl, iso-C17) => Carbon dioxide + Phosphatidylethanolamine (15-methyl-hexadecanoyl, iso-C17) in the cytoplasm. isoheptadecanoyl-phosphatidylserine decarboxylase (EC 4.1.1.65), no gene assigned. MetaNetX MNXR28689.
- CTP + D-Fructose 6-phosphate <=> CDP + D-Fructose 1,6-bisphosphate + proton in the cytoplasm. CTP:D-fructose-6-phosphate 1-phosphotransferase, encoded by B434_RS03705.
- D-Galactosyldiacylglycerol + 2 Water <=> Galactosylglycerol + 2 R total + 2 proton in the cytoplasm. 1,2-Diacyl-3-beta-D-galactosyl-sn-glycerol acylhydrolase, encoded by B434_RS00330.
- (2-Aminoethyl)phosphonate + CTP + proton => CMP-2-aminoethylphosphonate + Diphosphate in the cytoplasm. Ethanolamine-Phosphate Cytidylyltransferase (EC 2.7.7.14), encoded by EXC43_RS02040 or B434_RS03420.
- sn-Glycero-3-phosphocholine + Water => Choline + Glycerol 3-phosphate + proton in the cytoplasm. Glycerophosphodiester Phosphodiesterase (Glycerophosphocholine) (EC 3.1.4.2, 3.1.4.46), encoded by glpQ or EXC43_RS00665 or B434_RS00860 or B434_RS00035. Rhea 16064; KEGG R01030; MetaNetX MNXR100410.
- sn-Glycero-3-phosphoethanolamine + Water => Ethanolamine + Glycerol 3-phosphate + proton in the cytoplasm. Glycerophosphodiester phosphodiesterase (Glycerophosphoethanolamine) (EC 3.1.4.46), encoded by glpQ or EXC43_RS00665 or B434_RS00860 or B434_RS00035. MetaNetX MNXR2803.
- Glycerophosphoglycerol + Water => Glycerol 3-phosphate + Glycerol + proton in the cytoplasm. Glycerophosphodiester phosphodiesterase (Glycerophosphoglycerol) (EC 3.1.4.46), encoded by glpQ or B434_RS00860 or EXC43_RS00665 or B434_RS00035. MetaNetX MNXR69183.
- Acetoacetyl-ACP + Carbon dioxide + Coenzyme A => Acetyl-CoA + proton + Malonyl-[acyl-carrier protein] in the cytoplasm. Malonyl-ACP synthase, no gene assigned. MetaNetX MNXR3153.
- CTP + O-phosphonatoethanaminium(1-) + proton => CDP-ethanolamine(1-) + Diphosphate in the cytoplasm. Phosphoethanolamine Cytidyltransferase (EC 2.7.7.14), encoded by B434_RS03420 or EXC43_RS02040. Rhea 24595; KEGG R02038; MetaNetX MNXR102498.